Idiomarina loihiensis L2TR (ModelSEED/ProjectNotebooks), a genome-scale metabolic model of Idiomarina loihiensis L2TR: subsystems with one or two reactions
The model file names no subsystems; reactions are grouped by the subsystem or pathway that their identifiers have in BiGG, VMH, KEGG or MetaCyc, so a group may be only a fragment of its pathway.

Lipoic acid metabolism
1. ATP:lipoate adenylyltransferase, EC 2.7.7.63
   Lipoate + ATP + H+ <-> PPi + Lipoyl-AMP  (cytosol)
   Genes: peg_384

L-lysine biosynthesis I
1. L-Aspartate-4-semialdehyde hydro-lyase (adding pyruvate and, EC 4.2.1.52
   Pyruvate + L-Aspartate4-semialdehyde -> 2 H2O + Dihydrodipicolinate + H+  (cytosol)
   Genes: peg_1865

Fructose and mannose metabolism
1. D-Fructose 1-phosphate D-glyceraldehyde-3-phosphate-lyase, EC 4.1.2.13
   D-fructose-1-phosphate <-> D-Glyceraldehyde + Glycerone-phosphate  (cytosol)
   Genes: peg_2198

Carbon fixation in photosynthetic organisms
1. D-Fructose 6-phosphate:D-glyceraldehyde-3-phosphate glycolaldehyde, EC 2.2.1.1
   Glyceraldehyde3-phosphate + D-fructose-6-phosphate <-> D-Xylulose5-phosphate + D-Erythrose4-phosphate  (cytosol)
   Genes: peg_2201
2. Sedoheptulose 1,7-bisphosphate D-glyceraldehyde-3-phosphate-lyase, EC 4.1.2.-, 4.1.2.13
   Sedoheptulose 1,7-bisphosphate <-> Glycerone-phosphate + D-Erythrose4-phosphate  (cytosol)
   Genes: peg_2198

Tropane, piperidine and pyridine alkaloid biosynthesis
1. 2-Aminoadipate 6-semialdehyde, EC 1.4.1.18
   2-Aminoadipate 6-semialdehyde -> H2O + delta1-Piperideine-6-L-carboxylate + H+  (cytosol)
   Genes: none (spontaneous)

rubber biosynthesis
1. Farnesyl diphosphate:Isopentenyl diphosphate farnesyl transferase, EC 2.5.1.-
   Isopentenyldiphosphate + Farnesyldiphosphate -> trans,trans,cis-Geranylgeranyl diphosphate + PPi  (cytosol)
   Genes: peg_847

Sulfur metabolism
1. thiosulfate:cyanide sulfurtranserase, EC 2.8.1.1
   H2S2O3 + HCN <-> Sulfite + Thiocyanate  (cytosol)
   Genes: peg_257

Synthesis and degradation of ketone bodies
1. (S)-3-Hydroxy-3-methylglutaryl-CoA acetoacetate-lyase, EC 4.1.3.4
   HMG-CoA <-> Acetyl-CoA + Acetoacetate  (cytosol)
   Genes: peg_327

Butanoate metabolism
1. Acetoacetate:CoA ligase (AMP-forming), EC 6.2.1.16
   ATP + H+ + CoA + Acetoacetate -> PPi + Acetoacetyl-CoA + AMP  (cytosol)
   Genes: peg_600

Glycerolipid metabolism
1. Glycerol:NAD+ oxidoreductase, EC 1.1.1.-, 1.1.1.1, 1.1.1.21
   NAD + Glycerol <-> NADH + D-Glyceraldehyde + H+  (cytosol)
   Genes: peg_1729 or peg_1806 or peg_1299 or peg_592
2. D-Glyceraldehyde:NAD+ oxidoreductase, EC 1.2.1.3
   H2O + D-Glyceraldehyde + NAD <-> NADH + Glycerate + 2 H+  (cytosol)
   Genes: peg_1069

Cyanoamino acid metabolism
1. (5-Glutamyl)-peptide:amino-acid 5-glutamyltransferase, EC 2.3.2.2
   L-Glutamate + L-3-Cyanoalanine <-> H2O + gamma-Glutamyl-beta-cyanoalanine  (cytosol)
   Genes: peg_300 or peg_832

Galactose metabolism
1. ATP:D-tagatose-6-phosphate 1-phosphotransferase, EC 2.7.1.11, 2.7.1.144, 2.7.1.56
   D-Tagatose 6-phosphate + ATP <-> D-Tagatose 1,6-biphosphate + ADP  (cytosol)
   Genes: peg_1331
2. UDPglucose 4-epimerase, EC 5.1.3.2
   UDP-glucose <-> UDP-galactose  (cytosol)
   Genes: peg_809 or peg_812 or peg_205

Lipid A-core biosynthesis (E. coli K-12)
1. heptosyltransferase I (LPS core synthesis), EC 2.4.-.-
   kdo2-lipid a + ADP-L-glycero-D-manno-heptose <-> heptosyl-kdo2-lipidA + ADP  (cytosol)
   Genes: INITIAL
2. heptosyltransferase II (LPS core synthesis), EC 2.-.-.-
   heptosyl-kdo2-lipidA + ADP-L-glycero-D-manno-heptose <-> ADP + heptosyl-heptosyl-kdo2-lipidA  (cytosol)
   Genes: INITIAL

Biosynthesis of siderophore group nonribosomal peptides
1. Isochorismate pyruvate-hydrolase, EC 3.3.2.1
   H2O + Isochorismate -> 2,3-Dihydro-2,3-dihydroxybenzoate_C7H7O4 + Pyruvate  (cytosol)
   Genes: peg_89

Aminobenzoate degradation
1. 4-Nitrophenyl phosphate phosphohydrolase, EC 3.1.3.1, 3.1.3.2, 3.1.3.41
   H2O + 4-Nitrophenyl phosphate -> PNP + Phosphate + H+  (cytosol)
   Genes: peg_1998

aerobic respiration I (cytochrome c)
1. NADH dehydrogenase (ubiquinone-8 ), EC 1.6.5.2, 1.6.5.3, 1.6.5.9
   NADH + H+ + Ubiquinone-8 -> Ubiquinol-8 + NAD  (cytosol)
   Genes: peg_1472 or peg_721
2. succinate dehydrogenase (irreversible), EC 1.3.5.1, 1.3.99.1
   Succinate + Ubiquinone-8 <-> Ubiquinol-8 + Fumarate  (cytosol)
   Genes: peg_1189 and peg_1188 and peg_1082 and peg_1081

superpathway of purine nucleotides de novo biosynthesis II
1. glycinamide ribonucleotide transformylase, EC 2.1.2.-
   GAR + ATP + Formate -> N-Formyl-GAR + Phosphate + H+ + ADP  (cytosol)
   Genes: GAP

ophiobolin F biosynthesis
1. GGTT, EC 2.5.1.81
   Geranylgeranyl diphosphate + Isopentenyldiphosphate -> PPi + pendp  (cytosol)
   Genes: peg_2124 or peg_570

L-valine degradation I
1. 2-Methylpropanoyl-CoA:(acceptor) 2,3-oxidoreductase, EC 1.3.8.-
   FAD + Isobutyryl-CoA <-> FADH2 + Methacrylyl-CoA  (cytosol)
   Genes: peg_1020

superpathway of histidine, purine, and pyrimidine biosynthesis
1. dihydoorotic acid dehydrogenase (quinone8), EC 1.3.3.1, 1.3.5.2
   S-Dihydroorotate + Ubiquinone-8 -> Ubiquinol-8 + Orotate  (cytosol)
   Genes: peg_1481

D-Alanine metabolism
1. L-Alanine racemase, EC 5.1.1.1
   L-Alanine <-> D-Alanine  (cytosol)
   Genes: peg_94
2. D-AlanineD-Alanine ligase (ADP-forming), EC 6.3.2.4
   2 D-Alanine + ATP -> Phosphate + Ala-Ala + H+ + ADP  (cytosol)
   Genes: peg_522

Tryptophan metabolism
1. 3-Hydroxy-L-kynurenine hydrolase, EC 3.7.1.3
   H2O + 3-Hydroxy-L-kynurenine -> 3-Hydroxyanthranilate + L-Alanine + H+  (cytosol)
   Genes: peg_2166

pyruvate fermentation to hexanol (engineered)
1. acyl-CoA dehydrogenase (hexanoyl-CoA), EC 1.3.1.44
   NADH + (2E)-Hexenoyl-CoA + H+ -> NAD + Hexanoyl-CoA  (cytosol)
   Genes: peg_1419 or peg_775

Pentose and glucuronate interconversions
1. UTP:alpha-D-glucose-1-phosphate uridylyltransferase, EC 2.7.7.9
   UTP + Glucose-1-phosphate <-> PPi + UDP-glucose  (cytosol)
   Genes: peg_1133
2. UDPglucose:NAD+ oxidoreductase, EC 1.1.1.22
   H2O + UDP-glucose + 2 NAD <-> 2 NADH + 3 H+ + UDPglucuronate  (cytosol)
   Genes: peg_734

superoxide radicals degradation
1. Superoxide:superoxide oxidoreductase, EC 1.15.1.1
   2 O2- -> O2 + H2O2  (cytosol)
   Genes: peg_594 or peg_1704

long-chain fatty acid activation
1. fatty-acid--CoA ligase (octadecanoate), EC 6.2.1.3
   ATP + ocdca + H+ + CoA -> PPi + strcoa + AMP  (cytosol)
   Genes: peg_150 or peg_1753
2. fatty-acid--CoA ligase (tetradecanoate), EC 6.2.1.3
   Myristic acid + ATP + H+ + CoA -> PPi + Myristoyl-CoA + AMP  (cytosol)
   Genes: peg_150 or peg_1753

superpathway of phospholipid biosynthesis I (bacteria)
1. stearoyl-glycerol-3-phosphate O-acyltransferase, EC 2.3.1.15
   Glycerol-3-phosphate + strcoa -> 1-octadecanoyl-sn-glycerol 3-phosphate + CoA  (cytosol)
   Genes: peg_254 or peg_1595 or peg_1976

Inositol phosphate metabolism
1. myo-Inositol 1-phosphate phosphahydrolase, EC 3.1.3.25
   H2O + Inositol 1-phosphate -> L-Inositol + Phosphate + H+  (cytosol)
   Genes: peg_2030
2. myo-Inositol 4-phosphate phosphahydrolase, EC 3.1.3.25
   H2O + Inositol 4-phosphate -> L-Inositol + Phosphate + H+  (cytosol)
   Genes: peg_2030

superpathway of (Kdo)2-lipid A biosynthesis
1. D-Arabinose-5-phosphate ketol-isomerase, EC 5.3.1.13
   D-Arabinose5-phosphate <-> D-Ribulose5-phosphate  (cytosol)
   Genes: peg_485

superpathway of chorismate metabolism
1. GTP 7,8-8,9-dihydrolase, EC 3.5.4.16
   H2O + GTP -> 7,8-Dihydroneopterin 3'-triphosphate + H+ + Formate  (cytosol)
   Genes: peg_612

Carbon fixation pathways in prokaryotes
1. Succinate:(acceptor) oxidoreductase, EC 1.3.99.1
   FAD + Succinate <-> FADH2 + Fumarate  (cytosol)
   Genes: peg_1189 and peg_1188 and peg_1082 and peg_1081

sedoheptulose bisphosphate bypass
1. ATP:Sedoheptulose 7-phosphate 1-phosphotransferase, EC 2.7.1.11
   Sedoheptulose7-phosphate + ATP <-> Sedoheptulose 1,7-bisphosphate + ADP  (cytosol)
   Genes: peg_1331

ATP biosynthesis
1. ATP synthase (four protons for one ATP), EC 3.6.3.14, 7.1.2.2
   4 H+ [extracellular space] + Phosphate [cytosol] + ADP [cytosol] <-> H2O [cytosol] + ATP [cytosol] + 3 H+ [cytosol]
   Genes: peg_2609 and peg_2608 and peg_2610 and peg_2613 and peg_2612 and peg_2611 and peg_2607 and peg_2606 and peg_2605

(aminomethyl)phosphonate degradation
1. Pyrophosphate phosphohydrolase, EC 3.6.1.1
   H2O + PPi -> 2 Phosphate + 2 H+  (cytosol)
   Genes: peg_2250

aminopropanol phosphate biosynthesis II
1. L-2-amino-3-oxobutanoate decarboxylation (spontaneous)
   L-2-Amino-acetoacetate + H+ -> Aminoacetone + CO2  (cytosol)
   Genes: none (spontaneous)